One subsystem of Escherichia_coli_str__K-12_substr__MG1655_SEED_model (cdanielmachado/carveme_paper), a genome-scale metabolic model of Escherichia coli: 8 reactions and 9 genes.
The model file names no subsystems; reactions are grouped by the subsystem or pathway that their identifiers have in BiGG, VMH, KEGG or MetaCyc, so a group may be only a fragment of its pathway.

reaction | equation | compartment | EC | gene rule | PMID
rxn04713 | Succinyl-CoA + Naphthyl-2-methyl-succinic acid ⇌ Succinate + Naphthyl-2-methyl-succinyl-CoA | cytosol_0 | 2.8.3.- | (ydiF or atoA) and (ydiF or atoD) | -
rxn04723 | H2O + NAD + 3-Methylsalicylaldehyde ⇌ NADH + 2 H+ + 3-Methylsalicylate | cytosol_0 | 1.2.1.- | asd | -
2 naphthylmethanol NAD plus oxidoreductase | NAD + (2-Naphthyl)methanol ⇌ NADH + H+ + 2-Naphthaldehyde | cytosol_0 | 1.1.1.1 | adhE or yahK or adhP or yiaY or ahr | -
rxn04737 | H2O + NAD + 2-Naphthaldehyde ⇌ NADH + 2 H+ + 2-Naphthoic acid | cytosol_0 | 1.2.1.- | asd | -
salicylaldehyde:NAD+ oxidoreductase | H2O + NAD + Salicylaldehyde ⇌ NADH + 2 H+ + SALC | cytosol_0 | 1.2.1.-, 1.2.1.65 | asd | -
1 hydroxymethylnaphthalene NAD plus oxidoreductase | NAD + 1-Naphthalenemethanol ⇌ NADH + H+ + 1-Naphthaldehyde | cytosol_0 | 1.1.1.1 | adhE or yahK or adhP or yiaY or ahr | -
rxn04727 | H2O + NAD + 1-Naphthaldehyde ⇌ NADH + 2 H+ + 1-Naphthoic acid | cytosol_0 | 1.2.1.- | asd | -
rxn04744 | H2O + NAD + 4-Hydroxymethylsalicylaldehyde ⇌ NADH + 2 H+ + 4-Hydroxymethylsalicylate | cytosol_0 | 1.2.1.- | asd | -

Subsystem: Naphthalene degradation